One subsystem of LF82 (PaulineGHG/aucomana), a genome-scale metabolic model of an organism or community that the file does not name: 6 reactions and 7 genes.

- H+ + pyruvate + D-glyceraldehyde 3-phosphate -> 1-deoxy-D-xylulose 5-phosphate + CO2 in the cytosol. 1-deoxy-D-xylulose-5-phosphate synthase, encoded by LF82_0536.
- 1-deoxy-D-xylulose 5-phosphate + 2-iminoacetate + a thiocarboxylated-[ThiS sulfur-carrier protein] -> 2-[(2R,5Z)-2-carboxy-4-methylthiazol-5(2H)-ylidene]ethyl phosphate + a [ThiS sulfur-carrier protein] + 2 H2O in the cytosol. thiazole synthase, encoded by LF82_2250.
- a [ThiS sulfur-carrier protein] + ATP + H+ -> a carboxy-adenylated-[ThiS sulfur-carrier protein] + diphosphate in the cytosol. adenylyltransferase thiF, encoded by LF82_2249.
- S-adenosyl-L-methionine + L-tyrosine + NADPH -> 2-iminoacetate + 4-methylphenol + 5'-deoxyadenosine + L-methionine + NADP+ + H+ in the cytosol. 2-iminoacetate synthase, encoded by LF82_2251.
- an [L-cysteine desulfurase]-S-sulfanyl-L-cysteine + a [ThiI sulfur-carrier protein]-L-cysteine -> an [L-cysteine desulfurase]-L-cysteine + a [ThiI sulfur-carrier protein]-S-sulfanyl-L-cysteine in the cytosol. cysteine desulfurase (tRNA sulfurtransferase), PLP-dependent, encoded by (LF82_2205) or (LF82_1122) or (LF82_0358).
- L-cysteine + an [L-cysteine desulfurase]-L-cysteine -> L-alanine + an [L-cysteine desulfurase]-S-sulfanyl-L-cysteine in the cytosol. cysteine desulfurase (tRNA sulfurtransferase), PLP-dependent, encoded by (LF82_2205) or (LF82_1122) or (LF82_0358).

Genes: LF82_0536, LF82_2251, LF82_2205, LF82_1122, LF82_0358, LF82_2249, LF82_2250

Subsystem: thiazole component of thiamine diphosphate biosynthesis I